NAD metabolism in Enterococcus faecalis T19
Subsystem of AGORA2 Enterococcus faecalis T19, a genome-scale metabolic model of Enterococcus faecalis T19, version 2.01. It holds 11 reactions and 9 genes.

reaction | equation | compartment | EC | gene rule | PMID
NAD Kinase | ATP + NAD+ => ADP + H+ + NADP+ | cytosol | 2.7.1.23 | WO7_RS15490 | -
NAD kinase (dTTP) | dTTP + NAD+ => dTDP + H+ + NADP+ | cytosol | 2.7.1.23 | WO7_RS15490 | -
NADH peroxidase | Hydrogen peroxide + H+ + NADH => 2 H2O + NAD+ | cytosol | - | WO7_RS12745 | -
Purine-Nucleoside Phosphorylase | phosphate + N-Ribosylnicotinamide <=> H+ + Nicotinamide + alpha-D-Ribose 1-phosphate | cytosol | 2.4.2.-, 2.4.2.1 | (WO7_RS04550 or WO7_RS04545) or WO7_RS04545 | -
nicotinamidase | H2O + Nicotinamide => Nicotinate + Ammonium | cytosol | 3.5.1.19 | WO7_RS18320 | -
NAPRTase | H+ + Nicotinate + 5-Phospho-alpha-D-ribose 1-diphosphate => Nicotinate D-ribonucleotide + Diphosphate | cytosol | 2.4.2.11 | WO7_RS15290 | -
Nicotinate-Nucleotide Adenylyltransferase | ATP + H+ + Nicotinate D-ribonucleotide => Deamino-NAD+ + Diphosphate | cytosol | 2.7.7.1, 2.7.7.18 | 1169300.3.2482_4.peg | -
NAD synthase (nh3) | ATP + Deamino-NAD+ + Ammonium => AMP + H+ + NAD+ + Diphosphate | cytosol | 6.3.1.5, 6.3.5.1 | 1169300.3.2306.peg | -
Nicotinate-nucleotide dimethylbenzimidazole phosphoribosyltransferase | 5,6-Dimethylbenzimidazole + Nicotinate D-ribonucleotide => N1-(5-Phospho-alpha-D-ribosyl)-5,6-dimethylbenzimidazole + H+ + Nicotinate | cytosol | 2.4.2.21 | - | -
nucleotide phosphatase | H+ + Nicotinate + alpha-D-Ribose 1-phosphate <=> Nicotinate D-ribonucleoside + phosphate | cytosol | 2.4.2.1 | WO7_RS04545 or WO7_RS04550 | -
Nicotinate D-Ribonucleotide Phosphohydrolase | H2O + Nicotinate D-ribonucleotide => Nicotinate D-ribonucleoside + phosphate | cytosol | 3.1.3.-, 3.1.3.5 | WO7_RS04180 | -

Genes: WO7_RS15490, 1169300.3.2306.peg, WO7_RS15290, WO7_RS18320, 1169300.3.2482_4.peg, WO7_RS04545, WO7_RS04550, WO7_RS12745, WO7_RS04180